Lactobacillus helveticus strain M92 (Tjmoutinho/Lactobacillus): Vitamin B6 metabolism
Organism: Lactobacillus helveticus
5 reactions and 2 genes.
The model file names no subsystems; reactions are grouped by the subsystem or pathway that their identifiers have in BiGG, VMH, KEGG or MetaCyc, so a group may be only a fragment of its pathway.

reaction | equation | compartment | EC | gene rule | PMID
D-erythrose 4-phosphate:NAD+ oxidoreductase | H2O + NAD + D-Erythrose4-phosphate => NADH + 2 H+ + 4-Phosphoerythronate | cytosol | 1.2.1.72 | 1587_._159_._peg_._33 | -
ATP:pyridoxal 5'-phosphotransferase | ATP + Pyridoxal <=> ADP + Pyridoxal phosphate + H+ | cytosol | 2.7.1.35 | 1587_._159_._peg_._1536 | -
ATP:pyridoxine 5'-phosphotransferase | ATP + Pyridoxol <=> ADP + H+ + Pyridoxine phosphate | cytosol | 2.7.1.-, 2.7.1.35 | 1587_._159_._peg_._1536 | -
ATP:pyridoxal 5'-phosphotransferase | ATP + PM <=> ADP + H+ + Pyridoxamine phosphate | cytosol | 2.7.1.35 | 1587_._159_._peg_._1536 | -
Pyridoxal 5-phosphate synthase | L-Glutamine + Glyceraldehyde3-phosphate + D-Ribulose5-phosphate => 3 H2O + Phosphate + Pyridoxal phosphate + L-Glutamate + H+ | cytosol | - | - | -

Genes: 1587_._159_._peg_._33, 1587_._159_._peg_._1536